1307442.5 (emmamglass/PATHGENN): Glucosinolate biosynthesis
Organism: Fusobacterium hwasookii ChDC F174
6 reactions and 1 gene.
The model file names no subsystems; reactions are grouped by the subsystem or pathway that their identifiers have in BiGG, VMH, KEGG or MetaCyc, so a group may be only a fragment of its pathway.
The model names genes by KEGG entries, such as fhw:RN87_02000. These are probably homologs, not this organism's own genes.

1. 2-(2'-methylthio)ethylmalate hydroxymutase, EC 5.4.4.-
   2-(2'-Methylthio)ethylmalate <=> 3-(2'-Methylthio)ethylmalate  (cytosol)
   Genes: fhw:RN87_02000

2. 2-(3'-methylthio)heptylmalate hydroxymutase, EC 5.4.4.-
   2-(7'-Methylthio)heptylmalate <=> 3-(7'-Methylthio)heptylmalate  (cytosol)
   Genes: fhw:RN87_02000

3. 2-(3'-methylthio)butylmalate hydroxymutase, EC 5.4.4.-
   2-(4'-Methylthio)butylmalate <=> 3-(4'-Methylthio)butylmalate  (cytosol)
   Genes: fhw:RN87_02000

4. 2-(3'-methylthio)pentylmalate hydroxymutase, EC 5.4.4.-
   2-(5'-Methylthio)pentylmalate <=> 3-(5'-Methylthio)pentylmalate  (cytosol)
   Genes: fhw:RN87_02000

5. 2-(3'-methylthio)hexylmalate hydroxymutase, EC 5.4.4.-
   2-(6'-Methylthio)hexylmalate <=> 3-(6'-Methylthio)hexylmalate  (cytosol)
   Genes: fhw:RN87_02000

6. 2-(3'-methylthio)propylmalate hydroxymutase, EC 5.4.4.-
   2-(3'-Methylthio)propylmalate <=> 3-(3'-Methylthio)propylmalate  (cytosol)
   Genes: fhw:RN87_02000